Ascorbate and aldarate metabolism in Francisella tularensis subsp. tularensis SCHU S4
Subsystem of 177416.18 (emmamglass/Bacterial_Pathogens_GENRE_Database), a genome-scale metabolic model of Francisella tularensis subsp. tularensis SCHU S4. It holds 3 reactions and 3 genes.
The model file names no subsystems; reactions are grouped by the subsystem or pathway that their identifiers have in BiGG, VMH, KEGG or MetaCyc, so a group may be only a fragment of its pathway.
The model names genes by KEGG entries, such as gmr:GmarT_39380. These are probably homologs, not this organism's own genes.

reaction | equation | compartment | EC | gene rule | PMID
L-Gulono-1,4-lactone lactonohydrolase | L-Gulonolactone + H2O ⇌ Gulonate + H+ | cytosol | 3.1.1.17, 3.1.1.25 | gmr:GmarT_39380 | -
D-Glucuronolactone:NAD+ oxidoreductase | Glucurone + 2 H2O + NAD ⇌ D-Glucarate + NADH + 3 H+ | cytosol | 1.2.1.3 | ftu:FTT_0552 | -
L-ascorbate 6-phosphate lactonase | L-Ascorbate 6-phosphate + H2O ⇌ 3-keto-L-gulonate-6-phosphate | cytosol | 3.1.1.- | aar:Acear_0951 | -

Genes: gmr:GmarT_39380, ftu:FTT_0552, aar:Acear_0951